L_lactis_310 (DriesClose/Validation-PaRMMoSaHN): glycerol degradation I
Organism: an organism or community that the file does not name
8 reactions and 4 genes.

- ATP + Glycerol -> H+ + ADP + Glycerol-3-phosphate in the cytosol. ATP:glycerol 3-phosphotransferase (EC 2.7.1.30), encoded by MAHDIM_07120 or MAHDIM_08205 or MAHDIM_12415.
- Glycerol-3-phosphate + Menaquinone 7 -> Glycerone-phosphate + mql7 in the cytosol. glycerol-3-phosphate dehydrogenase (menaquinone 7) (EC 1.1.5.3), encoded by MAHDIM_07115.
- Glycerol-3-phosphate + Ubiquinone-8 -> Glycerone-phosphate + Ubiquinol-8 in the cytosol. sn-glycerol 3-phosphate:ubiquinone-8 oxidoreductase (EC 1.1.5.3), encoded by MAHDIM_07115.
- Glycerol-3-phosphate + Menaquinone 8 -> Glycerone-phosphate + Menaquinol 8 in the cytosol. glycerol-3-phosphate dehydrogenase (menaquinone-8) (EC 1.1.5.3), encoded by MAHDIM_07115.
- Glycerol-3-phosphate + 2-Demethylmenaquinone 8 -> Glycerone-phosphate + 2-Demethylmenaquinol 8 in the cytosol. anaerobic glycerol-3-phosphate dehydrogenase (EC 1.1.5.3), encoded by MAHDIM_07115.
- Glycerol-3-phosphate + methylmenaquinone 7 -> Glycerone-phosphate + methymenaquinol 7 in the cytosol. glycerol-3-phosphate dehydrogenase (methylmenaquinone 7) (EC 1.1.5.3), encoded by MAHDIM_07115.
- Glycerol-3-phosphate + Q -> Glycerone-phosphate + QH2 in the cytosol. sn-glycerol 3-phosphate:ubiquinone oxidoreductase (EC 1.1.5.3), encoded by MAHDIM_07115.
- Glycerol-3-phosphate + Chinone -> Glycerone-phosphate + Quinol in the cytosol. sn-glycerol 3-phosphate:quinone oxidoreductase (EC 1.1.5.3), encoded by MAHDIM_07115.

Genes: MAHDIM_07120, MAHDIM_08205, MAHDIM_12415, MAHDIM_07115